One subsystem of AGORA2 Escherichia coli EPECa12, a genome-scale metabolic model of Escherichia coli EPECa12, version 2.01: 28 reactions and 46 genes.

- 2-Dehydro-3-deoxy-L-pentonate <-> glycolaldehyde + Pyruvate in the cytosol. 2-dehydro-3-deoxy-D-pentonate aldolase, encoded by WP_001198699.1.
- 2-Dehydro-3-deoxy-D-fuconate <-> (R)-lactaldehyde + Pyruvate in the cytosol. 2-Dehydro-3-deoxy-D-fuconate glycolaldehyde, encoded by WP_001198699.1.
- H+ + (R)-lactaldehyde + NADH <-> (R)-propane-1,2-diol + NAD+ in the cytosol. lacaldehyde reductase (R-propane-1,2-diol forming) (EC 1.1.1.77), encoded by BD53_RS09285 or WP_000013588.1.
- D-ribulose 5-phosphate(2-) <-> D-Arabinose 5-phosphate in the cytosol. arabinose-5-phosphate isomerase (EC 5.3.1.13), encoded by BD53_RS06935 or BD53_RS09070.
- D-Arabinose + ATP <-> ADP + D-Arabinose 5-phosphate + H+ in the cytosol. ATP:D-arabinose 5-phosphotransferase, encoded by BD53_RS04330.
- D-Altronate -> 2-Dehydro-3-deoxy-D-gluconate + H2O in the cytosol. altronate hydrolase (EC 4.2.1.7), encoded by WP_001424054.1 or BD53_RS07465 or WP_001199376.1.
- 2-Dehydro-3-deoxy-D-gluconate + ATP -> 2-Dehydro-3-deoxy-D-gluconate 6-phosphate + ADP + H+ in the cytosol. 2-dehydro-3-deoxygluconokinase (EC 2.7.1.178, 2.7.1.45), encoded by BD53_RS05405.
- 2-Dehydro-3-deoxy-D-gluconate + NAD+ <-> 2,5-Diketo-3-deoxy-D-gluconate + H+ + NADH in the cytosol. 2-deoxy-D-gluconate 3-dehydrogenase, encoded by WP_000603509.1 or BD53_RS09075.
- L-arabinose <-> L-Ribulose in the cytosol. L-arabinose isomerase (EC 5.3.1.4), encoded by (WP_000151734.1 or BD53_RS22950) or (BD53_RS12905 or WP_001170675.1 or BD53_RS15005).
- 2-Deoxy-D-gluconate + NAD+ <-> 3-Dehydro-2-deoxy-D-gluconate + H+ + NADH in the cytosol. 2-deoxy-D-gluconate 3-dehydrogenase, encoded by BD53_RS09075 or WP_000603509.1.
- D-ribose <-> D-ribulose in the cytosol. D ribose aldose ketose isomerase, encoded by BD53_RS16690.
- L-Galactono-1,4-lactone + O2 <-> L-ascorbate + Hydrogen peroxide + H+ in the cytosol. L-Galactono-1,4-lactone:oxygen 3-oxidoreductase, encoded by WP_000853959.1.
- gamma-D-Galactonolactone + H2O <-> D-Galactonate + H+ in the cytosol. D-Galactono-1,4-lactone hydroxyacylhydrolase, encoded by WP_000152948.1 or WP_000635545.1.
- ATP + D-Galacturonate <-> ADP + D-Galacturonate 1-phosphate in the cytosol. ATP:D-galacturonate 1-phosphotransferase, encoded by WP_001295424.1.
- D-glucuronate <-> D-Fructuronate in the cytosol. glucuronate isomerase (D-glucuronate) (EC 5.3.1.12), encoded by (WP_000187441.1 or BD53_RS07460) or WP_000586473.1.
- D-Mannonate + NAD+ <-> D-Fructuronate + H+ + NADH in the cytosol. Mannonate oxidoreductase (EC 1.1.1.57), encoded by WP_000848215.1 or WP_000527758.1 or BD53_RS15370.
- D-Galacturonate <-> D-Tagaturonate in the cytosol. glucuronate isomerase (D-galacturonate) (EC 5.3.1.12), encoded by (BD53_RS07460 or WP_000187441.1) or WP_000586473.1.
- D-Altronate + NAD+ <-> H+ + NADH + D-Tagaturonate in the cytosol. tagaturonate reductase (EC 1.1.1.58), encoded by WP_000854624.1 or BD53_RS15500.
- D-Mannonate -> 2-Dehydro-3-deoxy-D-gluconate + H2O in the cytosol. D-mannonate hydrolyase (EC 4.2.1.8), encoded by BD53_RS01130 or WP_000438582.1.
- ATP + D-ribulose 5-phosphate(2-) <-> ADP + H+ + D-Ribulose 1,5-bisphosphate in the cytosol. ATP:D-ribulose-5-phosphate 1-phosphotransferase (EC 2.7.1.19), encoded by WP_001274680.1 or BD53_RS00830.
- L-Ribulose 5-phosphate <-> L-Xylulose 5-phosphate in the cytosol. L-ribulose-5-phosphate 3-epimerase (EC 5.1.3.22, 5.-.-.-), encoded by 670896.3.3892_38.peg.
- L-Ribulose 5-phosphate <-> D-xylulose 5-phosphate(2-) in the cytosol. L-ribulose-phosphate 4-epimerase (EC 5.1.3.4), encoded by BD53_RS22955 or WP_000888642.1.
- ATP + L-xylulose <-> ADP + H+ + L-Xylulose 1-phosphate in the cytosol. Rhamnulokinase (EC 2.7.1.5), encoded by BD53_RS03300 or WP_000144072.1.
- UDPglucose <-> H2O + UDP-4-dehydro-6-deoxy-D-glucose in the cytosol. UDP-glucose 4,6-hydro-lyase (UDP-4-dehydro-6-deoxy-D-glucose-forming), encoded by BD53_RS01130 or WP_000438582.1.
- H2O + 2 NAD+ + UDPglucose <-> 3 H+ + 2 NADH + UDP-D-glucuronate in the cytosol. UDPglucoseNAD+ oxidoreductase (EC 1.1.1.22), encoded by BD53_RS12975 or WP_000704873.1.
- aldehydo-D-xylose <-> D-xylulose in the cytosol. xylose isomerase (EC 5.3.1.5), encoded by (BD53_RS05185 or WP_001149599.1) or (BD53_RS02635 or WP_000789985.1).
- 3-dehydro-L-gulonate + NADP+ <-> (4R,5S)-4,5,6-trihydroxy-2,3-dioxohexanoate + H+ + NADPH in the cytosol. 3-Dehydro-L-gulonate:NAD+ 2-oxidoreductase (EC 1.1.1.130), encoded by BD53_RS05140 or BD53_RS05140.
- (4R,5S)-4,5,6-trihydroxy-2,3-dioxohexanoate + H+ + NADH -> 3-dehydro-L-gulonate + NAD+ in the cytosol. 2,3 dioxo-L-gulonate reductase (EC 1.1.1.-), encoded by BD53_RS05140 or BD53_RS05140.

Genes: WP_001198699.1, BD53_RS05140, BD53_RS06935, BD53_RS09070, WP_001424054.1, BD53_RS07465, WP_001199376.1, BD53_RS04330, WP_000151734.1, BD53_RS22950, BD53_RS12905, WP_001170675.1, BD53_RS15005, BD53_RS05405, WP_000603509.1, BD53_RS09075, BD53_RS16690, WP_000853959.1, WP_000152948.1, WP_000635545.1, WP_001295424.1, WP_000187441.1, BD53_RS07460, WP_000586473.1, BD53_RS09285, WP_000013588.1, WP_000848215.1, WP_000527758.1, BD53_RS15370, BD53_RS01130, WP_000438582.1, WP_001274680.1, BD53_RS00830, 670896.3.3892_38.peg, BD53_RS22955, WP_000888642.1, BD53_RS03300, WP_000144072.1, WP_000854624.1, BD53_RS15500, BD53_RS12975, WP_000704873.1, BD53_RS05185, WP_001149599.1, BD53_RS02635, WP_000789985.1

Subsystem: Pentose and glucuronate interconversions